Cardiolipin Biosynthesis CL(8:0/10:0/i-19:0/25:0) (SMP0228504)

Organism: Homo sapiens
Category: Metabolite Pathway / Metabolic

Summary
Cardiolipin (CL) is an important component of the inner mitochondrial membrane where it constitutes about 20% of the total lipid composition. It is essential for the optimal function of numerous enzymes that are involved in mitochondrial energy metabolism (Wikipedia). Cardiolipin biosynthesis occurs mainly in the mitochondria, but there also exists an alternative synthesis route for CDP-diacylglycerol that takes place in the endoplasmic reticulum. This second route may supplement this pathway. All membrane-localized enzymes are coloured dark green in the image. First, dihydroxyacetone phosphate (or glycerone phosphate) from glycolysis is used by the cytosolic enzyme glycerol-3-phosphate dehydrogenase [NAD(+)] to synthesize sn-glycerol 3-phosphate. Second, the mitochondrial outer membrane enzyme glycerol-3-phosphate acyltransferase esterifies an acyl-group to the sn-1 position of sn-glycerol 3-phosphate to form 1-acyl-sn-glycerol 3-phosphate (lysophosphatidic acid or LPA). Third, the enzyme 1-acyl-sn-glycerol-3-phosphate acyltransferase converts LPA into phosphatidic acid (PA or 1,2-diacyl-sn-glycerol 3-phosphate) by esterifying an acyl-group to the sn-2 position of the glycerol backbone. PA is then transferred to the inner mitochondrial membrane to continue cardiolipin synthesis. Fourth, magnesium-dependent phosphatidate cytidylyltransferase catalyzes the conversion of PA into CDP-diacylglycerol. Fifth, CDP-diacylglycerol--glycerol-3-phosphate 3-phosphatidyltransferase synthesizes phosphatidylglycerophosphate (PGP). Sixth, phosphatidylglycerophosphatase and protein-tyrosine phosphatase dephosphorylates PGP to form phosphatidylglycerol (PG). Last, cardiolipin synthase catalyzes the synthesis of cardiolipin by transferring a phosphatidyl group from a second CDP-diacylglycerol to PG. It requires a divalent metal cation cofactor.

Proteins
Glycerol-3-phosphate dehydrogenase [NAD(+)], cytoplasmic (GPD1, P21695); 1-Acyl-sn-glycerol-3-phosphate acyltransferase epsilon (AGPAT5, Q9NUQ2); Phosphatidate cytidylyltransferase 2 (CDS2, O95674); CDP-diacylglycerol--glycerol-3-phosphate 3-phosphatidyltransferase, mitochondrial (PGS1, Q32NB8); Phosphatidylglycerophosphatase and protein-tyrosine phosphatase 1 (PTPMT1, Q8WUK0); Cardiolipin synthase (CRLS1, Q9UJA2); Glycerol-3-phosphate acyltransferase

Genes in the diagram
GPAM

Metabolites
Coenzyme A; Cytidine monophosphate; Cytidine triphosphate; Decanoyl-CoA; Dihydroxyacetone phosphate; Glycerol 3-phosphate; Hydrogen Ion; LysoPA(8:0/0:0); NAD; NADH; Octanoyl-CoA; PA(8:0/10:0); PG(16:0/16:0); Phosphate; Pyrophosphate; Water

Reactions among these elements
1. Dihydroxyacetone phosphate + NADH => Glycerol 3-phosphate + NAD; enzyme: Glycerol-3-phosphate dehydrogenase [NAD(+)], cytoplasmic (GPD1)
2. Octanoyl-CoA + Glycerol 3-phosphate => Coenzyme A + LysoPA(8:0/0:0); enzyme: Glycerol-3-phosphate acyltransferase (GPAM)

References
PMID 16678169, PMID 21173190, PMID 22409430, PMID 16460752, PMID 24549054, PMID 7772607, PMID 14702039, PMID 17974005